No description (dengxiao01/model_contorl): Purine metabolism
Organism: Synechocystis sp. PCC 6803 substr. Kazusa
4 reactions and 5 genes.
The model file names no subsystems; reactions are grouped by the subsystem or pathway that their identifiers have in BiGG, VMH, KEGG or MetaCyc, so a group may be only a fragment of its pathway.

reaction | equation | compartment | EC | gene rule | PMID
mnxr115623 | a ribonucleoside + phosphate <-> a ribonucleoside 5'-phosphate + H2O | generic compartment 1 | 3.1.3.5 | surE;sll1108 or sll1459 | -
mnxr153144 | carbamoyl phosphate + H(+) + ADP + H2O <-> ATP + hydrogencarbonate + NH4(+) | generic compartment 1 | 2.7.2.2 | arcC;sll0573 | -
mnxr190488 | adenosine 5'-phosphosulfate + ATP <-> 3'-phosphoadenylyl sulfate + H(+) + ADP | generic compartment 1 | 2.7.1.25 | cysC;slr0676 | -
mnxr192576 | (2S)-2-[5-amino-1-(5-phospho-beta-D-ribosyl)imidazole-4-carboxamido]succinate + 2 H(+) + ADP + phosphate <-> L-aspartate + ATP + 5-amino-1-(5-phospho-D-ribosyl)imidazole-4-carboxylate | generic compartment 1 | 6.3.2.6 | purC;slr1226 | -